Glycine, serine, alanine, and threonine metabolism in Streptococcus mutans M2A
Subsystem of AGORA2 Streptococcus mutans M2A, a genome-scale metabolic model of Streptococcus mutans M2A, version 2.01. It holds 14 reactions and 24 genes.

1. aspartate kinase, irreversible (ASPKi)
   L-aspartate + ATP → 4-Phospho-L-aspartate + ADP  (cytosol)
   Genes: SMU74_RS06160 or (WP_002288840.1 or SMU74_RS02325)

2. aspartate-semialdehyde dehydrogenase (ASAD), EC 1.2.1.11
   L-Aspartate 4-semialdehyde + Nicotinamide adenine dinucleotide phosphate + hydrogenphosphate ⇌ 4-Phospho-L-aspartate + proton + Nicotinamide adenine dinucleotide phosphate - reduced  (cytosol)
   Genes: (WP_002286702.1 or SMU74_RS09215) or (WP_002286702.1 or SMU74_RS09215)

3. choline dehydrogenase (CHOLD), EC 1.1.1.-, 1.1.1.1
   Choline + Nicotinamide adenine dinucleotide → betaine aldehyde + proton + Nicotinamide adenine dinucleotide - reduced  (cytosol)
   Genes: SMU74_RS01920 or SMU74_RS00895

4. glycine cleavage complex (GCCb), EC 2.1.2.10
   S-Aminomethyldihydrolipoylprotein + 5,6,7,8-Tetrahydrofolate → Dihydrolipolprotein + 5,10-Methylenetetrahydrofolate + Ammonium  (cytosol)
   Genes: SMU74_RS00810 or WP_002271558.1

5. glycine-cleavage complex (GCCc), EC 1.8.1.4
   Dihydrolipolprotein + Nicotinamide adenine dinucleotide → proton + Lipoylprotein + Nicotinamide adenine dinucleotide - reduced  (cytosol)
   Genes: WP_002272134.1

6. Glycine Hydroxymethyltransferase, Reversible (GHMT2r), EC 2.1.2.1
   L-serine + 5,6,7,8-Tetrahydrofolate ⇌ Glycine + Water + 5,10-Methylenetetrahydrofolate  (cytosol)
   Genes: WP_002288336.1 or SMU74_RS05805

7. homoserine dehydrogenase (NADH) (HSDx), EC 1.1.1.3
   L-homoserine + Nicotinamide adenine dinucleotide ⇌ L-Aspartate 4-semialdehyde + proton + Nicotinamide adenine dinucleotide - reduced  (cytosol)
   Genes: (WP_002287979.1 or SMU74_RS09105) or (WP_002287979.1 or SMU74_RS09105)

8. homoserine dehydrogenase (NADPH) (HSDy), EC 1.1.1.3
   L-homoserine + Nicotinamide adenine dinucleotide phosphate ⇌ L-Aspartate 4-semialdehyde + proton + Nicotinamide adenine dinucleotide phosphate - reduced  (cytosol)
   Genes: (SMU74_RS09105 or WP_002287979.1) or (SMU74_RS09105 or WP_002287979.1)

9. homoserine kinase (HSK), EC 2.7.1.39
   ATP + L-homoserine → ADP + proton + O-phosphonato-L-homoserine(2-)  (cytosol)
   Genes: SMU74_RS09110 or WP_002287977.1

10. Threonine Synthase (THRS), EC 4.2.3.1
   Water + O-phosphonato-L-homoserine(2-) → hydrogenphosphate + L-threonine  (cytosol)
   Genes: WP_002288538.1 or SMU74_RS04355

11. L-Threonine Deaminase (THRD_L), EC 4.3.1.19
   L-threonine → 2-Oxobutanoate + Ammonium  (cytosol)
   Genes: SMU74_RS02065 or WP_002262759.1

12. 3-Phospho-D-glycerateNAD+ 2-oxidoreductase (PGCDr), EC 1.1.1.95
   3-Phospho-D-glycerate + Nicotinamide adenine dinucleotide ⇌ 3-phosphonatooxypyruvate(3-) + proton + Nicotinamide adenine dinucleotide - reduced  (cytosol)
   Genes: SMU74_RS00285

13. Phosphoserine Transaminase (PSERT), EC 2.6.1.52
   3-phosphonatooxypyruvate(3-) + L-glutamate → 2-Oxoglutarate + O-Phospho-L-serine  (cytosol)
   Genes: SMU74_RS00300 or WP_002268999.1

14. Phosphoserine Phosphatase (L-Serine) (PSP_L), EC 3.1.3.3
   Water + O-Phospho-L-serine → hydrogenphosphate + L-serine  (cytosol)
   Genes: SMU74_RS04220